Path2Models BMID000000142672: Biosynthesis of type II polyketide products
Organism: Sinorhizobium meliloti Rm41
1 reaction and 1 gene.
The model assigns no subsystems; reactions are grouped by the KEGG pathway of their KEGG reaction, so a group may be only a fragment of its pathway. Arrows are two-way because the pipeline did not curate directions.

1. FMNH2:NAD+ oxidoreductase (MNXR55427_i), EC 1.5.1.-, 1.5.1.29, 1.5.1.39, 1.5.1.41, 1.5.1.42
   2 H(+) + NADH(2-) + flavin mononucleotide <-> FMNH2 + NAD(+)  (intracellular)
   Genes: BN406_05221
   KEGG R05705